S1SBMLmodel (Benjamin-Reyes-S/MitoCore-curation-workflow): Reactions with no subsystem
Organism: Homo sapiens
7 reactions and 2 genes.

reaction | equation | compartment | EC | gene rule | PMID
Glycogen transport | Glycogen C6H10O5 [extracellular space] <-> Glycogen C6H10O5 [cytosol] | several | - | - | -
Carbamoyl-phosphate synthase (glutamine-hydrolysing) | 2 ATP [cytosol] + L-Glutamine [cytosol] + H2O [cytosol] + HCO3- [cytosol] + 0.0579912 Pseudo-metabolite of protein ENSG00000084774 [sMOMENT] + 14.0909 prot_pool pseudometabolite for unmeasured proteins [autoPACMEN] -> Carbamoyl phosphate [cytosol] + 2 ADP [cytosol] + L-Glutamate [cytosol] + 2 H [cytosol] + Orthophosphate [cytosol] | several | 6.3.5.5 | CAD | -
Aspartate carbamoyltransferase | L-Aspartate [cytosol] + Carbamoyl phosphate [cytosol] + 0.00483793 Pseudo-metabolite of protein ENSG00000084774 [sMOMENT] + 1.17554 prot_pool pseudometabolite for unmeasured proteins [autoPACMEN] -> N-Carbamoyl-L-aspartate [cytosol] + H [cytosol] + Orthophosphate [cytosol] | several | 2.1.3.2 | CAD | -
Aspartate carbamoyltransferase | N-Carbamoyl-L-aspartate [cytosol] + H [cytosol] + Orthophosphate [cytosol] + 0.00483793 Pseudo-metabolite of protein ENSG00000084774 [sMOMENT] + 1.17554 prot_pool pseudometabolite for unmeasured proteins [autoPACMEN] -> L-Aspartate [cytosol] + Carbamoyl phosphate [cytosol] | several | 2.1.3.2 | CAD | -
Dihydroorotase | N-Carbamoyl-L-aspartate [cytosol] + H [cytosol] + 0.0520183 Pseudo-metabolite of protein ENSG00000084774 [sMOMENT] + 12.6396 prot_pool pseudometabolite for unmeasured proteins [autoPACMEN] -> (S)-Dihydroorotate [cytosol] + H2O [cytosol] | several | 3.5.2.3 | CAD | -
Dihydoorotic acid dehydrogenase (quinone10) | (S)-Dihydroorotate [cytosol] + Ubiquinone [mitochondrion] -> Orotate [cytosol] + Ubiquinol [mitochondrion] | several | - | DHODH | -
Dihydroorotase | (S)-Dihydroorotate [cytosol] + H2O [cytosol] + 0.0520183 Pseudo-metabolite of protein ENSG00000084774 [sMOMENT] + 12.6396 prot_pool pseudometabolite for unmeasured proteins [autoPACMEN] -> N-Carbamoyl-L-aspartate [cytosol] + H [cytosol] | several | 3.5.2.3 | CAD | -